SRR9275142.asm1 (Gibbons-Lab/2021_microbiome_course_data): Purine metabolism
Organism: an organism or community that the file does not name
12 reactions and 9 genes.
The model file names no subsystems; reactions are grouped by the subsystem or pathway that their identifiers have in BiGG, VMH, KEGG or MetaCyc, so a group may be only a fragment of its pathway.

reaction | equation | compartment | EC | gene rule | PMID
AGPOP: DGTP:pyruvate 2-O-phosphotransferase, cytosol | DGDP + H+ + Phosphoenolpyruvate -> DGTP + Pyruvate | cytosol | 2.7.1.40 | k141_21_183 | -
ANTDR | ATP + Reduced FMN -> DATP + FMN C17H19N4O9P + H2O | cytosol | - | k141_43_53 | -
AP3S | ADP + ATP + 4 H+ -> P1,P3-Bis(5-adenosyl) triphosphate + Diphosphate | cytosol | - | k141_23_5 | -
TPHAP | H2O + P1,P3-Bis(5-adenosyl) triphosphate -> ADP + AMP + 5 H+ | cytosol | - | - | -
ATAH_1 | Allantoate + H2O <-> (-)-Ureidoglycolate + Urea | cytosol | - | - | -
DGNSK: Deoxyguanosine kinase | ATP + Deoxyguanosine -> ADP + DGMP + H+ | cytosol | 2.7.1.113, 2.7.1.145, 2.7.1.74 | k141_39_83 | -
GDPDPKE | ATP + GTP + 6 H+ -> AMP + PppGpp | cytosol | - | k141_0_117 or k141_0_150 | -
GDTPR | H2O + PppGpp -> 8 H+ + Phosphate + Guanosine 3',5'-bis(diphosphate) | cytosol | - | k141_0_117 or k141_21_151 | -
PPGPPDPE | H2O + PppGpp -> GTP + 7 H+ + Diphosphate | cytosol | - | k141_0_150 | -
GNNUC: Ribosylpyrimidine nucleosidase | Guanosine + H2O -> Guanine + D-Ribose | cytosol | 3.2.2.1, 3.2.2.8 | k141_22_53 or k141_39_113 | -
RNTR2_2 | Reduced FMN + GTP -> DGTP + FMN C17H19N4O9P + H2O | cytosol | - | k141_43_53 | -
r0280: DATP:pyruvate O2-phosphotransferase Purine metabolism EC:2.7.1.40 | DADP + H+ + Phosphoenolpyruvate -> DATP + Pyruvate | cytosol | 2.7.1.40 | k141_21_183 | -

Genes: k141_21_183, k141_43_53, k141_23_5, k141_39_83, k141_0_117, k141_0_150, k141_21_151, k141_22_53, k141_39_113